Tryptophan metabolism in Eubacterium desmolans ATCC 43058
Subsystem of AGORA 1.03 Eubacterium desmolans ATCC 43058, a genome-scale metabolic model of Eubacterium desmolans ATCC 43058. It holds 5 reactions and 3 genes.

1. Acetyl Coenzyme A C-Acetyltransferase, EC 2.3.1.9
   2 Acetyl-CoA <-> Acetoacetyl-CoA + CoA  (cytosol)
   Genes: g.241166.CDS.52 or g.241166.CDS.52

2. tryptophan synthase (indoleglycerol phosphate), EC 4.2.1.20
   C-(3-Indolyl)-glycerol 3-phosphate + L-serine -> Glyceraldehyde 3-phosphate + H2O + L-tryptophan  (cytosol)
   Genes: g.241166.CDS.883

3. Tryptophanase (L-tryptophan) irreversible
   H2O + L-tryptophan -> Indole + Ammonium + pyruvate  (cytosol)
   Genes: g.241166.CDS.2689

4. tryptophan synthase (indole), EC 4.2.1.122, 4.2.1.20
   Indole + L-serine -> H2O + L-tryptophan  (cytosol)
   Genes: g.241166.CDS.883

5. tryptophan synthase (indoleglycerol phosphate), EC 4.1.2.8, 4.2.1.20
   C-(3-Indolyl)-glycerol 3-phosphate -> Glyceraldehyde 3-phosphate + Indole  (cytosol)
   Genes: g.241166.CDS.883

Genes: g.241166.CDS.52, g.241166.CDS.2689, g.241166.CDS.883